A KEGG organism pathway
Organism: Staphylococcus aureus subsp. aureus SA268 (CA-MRSA) (Prokaryotes > Bacteria > Bacilli > Staphylococcus)
Projected from a reference pathway through KEGG orthologs, so not all of it need apply to this organism.

Reactions
* 1-Hydroxymethylnaphthalene => 1-Naphthaldehyde. 1-Hydroxymethylnaphthalene + NAD+ <=> 1-Naphthaldehyde + NADH + H+ (R06917, EC 1.1.1.1). Catalysed by acetaldehyde dehydrogenase / alcohol dehydrogenase: adhE (SA268_0127); alcohol dehydrogenase, propanol-preferring: adhA (SA268_0561).
* (2-Naphthyl)methanol => 2-Naphthaldehyde. (2-Naphthyl)methanol + NAD+ <=> 2-Naphthaldehyde + NADH + H+ (R06927, EC 1.1.1.1). Catalysed by acetaldehyde dehydrogenase / alcohol dehydrogenase: adhE; alcohol dehydrogenase, propanol-preferring: adhA.

This pathway is Naphthalene degradation - Staphylococcus aureus subsp. aureus SA268 (CA-MRSA).
KEGG pathway saug00626
Class: Metabolism > Xenobiotics biodegradation and metabolism
